Glycine, serine, alanine, and threonine metabolism in Acinetobacter baumannii Ab44444
Subsystem of AGORA2 Acinetobacter baumannii Ab44444, a genome-scale metabolic model of Acinetobacter baumannii Ab44444, version 2.01. It holds 22 reactions and 28 genes.

1. Aminoacetone:Oxygen Oxidoreductase (Deaminating) (Flavin-Containing), EC 1.4.3.21, 1.4.3.4, 1.4.3.6
   ammonioacetone + Water + O2 -> Hydrogen peroxide + methylglyoxal + Ammonium  (cytosol)
   Genes: W9M_RS14395
   Rhea 28189; KEGG R02529; MetaNetX MNXR95149

2. aspartate kinase, irreversible
   L-aspartate + ATP -> 4-Phospho-L-aspartate + ADP  (cytosol)
   Genes: 1168591.3.2852.peg

3. aspartate-semialdehyde dehydrogenase, EC 1.2.1.11
   L-Aspartate 4-semialdehyde + Nicotinamide adenine dinucleotide phosphate + hydrogenphosphate <-> 4-Phospho-L-aspartate + proton + Nicotinamide adenine dinucleotide phosphate - reduced  (cytosol)
   Genes: 1168591.3.3123_2.peg
   MetaNetX MNXR832

4. choline dehydrogenase, EC 1.1.1.-, 1.1.1.1
   Choline + Nicotinamide adenine dinucleotide -> betaine aldehyde + proton + Nicotinamide adenine dinucleotide - reduced  (cytosol)
   Genes: W9M_RS10920
   Rhea 33054; KEGG R08557; MetaNetX MNXR96697

5. betaine-aldehyde dehydrogenase, EC 1.2.1.8
   betaine aldehyde + Water + Nicotinamide adenine dinucleotide -> glycine betaine + 2 proton + Nicotinamide adenine dinucleotide - reduced  (cytosol)
   Genes: W9M_RS10925
   Rhea 15308; KEGG R02565; MetaNetX MNXR96237

6. betaine-aldehyde dehydrogenase, EC 1.2.1.8
   betaine aldehyde + Water + Nicotinamide adenine dinucleotide phosphate -> glycine betaine + 2 proton + Nicotinamide adenine dinucleotide phosphate - reduced  (cytosol)
   Genes: W9M_RS10925
   Rhea 30070; KEGG R02566; MetaNetX MNXR96238

7. pro-D[c]:oxygen oxidoreductase (deaminating), EC 1.4.3.3
   O2 + D-proline -> 1-pyrroline-2-carboxylate + Hydrogen peroxide + proton  (cytosol)
   Genes: W9M_RS17400
   MetaNetX MNXR68756

8. glycerate dehydrogenase, EC 1.1.1.29
   proton + 3-hydroxypyruvate + Nicotinamide adenine dinucleotide - reduced <-> D-glycerate + Nicotinamide adenine dinucleotide  (cytosol)
   Genes: W9M_RS12360
   MetaNetX MNXR2769

9. Glycerate dehydrogenase (NADP), EC 1.1.1.79, 1.1.1.81
   proton + 3-hydroxypyruvate + Nicotinamide adenine dinucleotide phosphate - reduced <-> D-glycerate + Nicotinamide adenine dinucleotide phosphate  (cytosol)
   Genes: W9M_RS12360
   MetaNetX MNXR3016

10. homoserine dehydrogenase (NADH), EC 1.1.1.3
   L-homoserine + Nicotinamide adenine dinucleotide <-> L-Aspartate 4-semialdehyde + proton + Nicotinamide adenine dinucleotide - reduced  (cytosol)
   Genes: 1168591.3.2200.peg or 1168591.3.3305.peg
   MetaNetX MNXR3044

11. homoserine dehydrogenase (NADPH), EC 1.1.1.3
   L-homoserine + Nicotinamide adenine dinucleotide phosphate <-> L-Aspartate 4-semialdehyde + proton + Nicotinamide adenine dinucleotide phosphate - reduced  (cytosol)
   Genes: 1168591.3.2200.peg or 1168591.3.3305.peg
   MetaNetX MNXR3045

12. homoserine kinase, EC 2.7.1.39
   ATP + L-homoserine -> ADP + proton + O-phosphonato-L-homoserine(2-)  (cytosol)
   Genes: 1168591.3.232_6.peg or 1168591.3.650_6.peg
   Rhea 13988; KEGG R01771; MetaNetX MNXR100737

13. Threonine Synthase, EC 4.2.3.1
   Water + O-phosphonato-L-homoserine(2-) -> hydrogenphosphate + L-threonine  (cytosol)
   Genes: 1168591.3.3306.peg
   KEGG R01466; MetaNetX MNXR104846

14. L-Threonine Deaminase, EC 4.3.1.19
   L-threonine -> 2-Oxobutanoate + Ammonium  (cytosol)
   Genes: 1168591.3.1004_2.peg or 1168591.3.1005_2.peg or 1168591.3.1998_3.peg or 1168591.3.632_2.peg
   KEGG R00996; MetaNetX MNXR104714

15. 3-Phospho-D-glycerateNAD+ 2-oxidoreductase, EC 1.1.1.95
   3-Phospho-D-glycerate + Nicotinamide adenine dinucleotide <-> 3-phosphonatooxypyruvate(3-) + proton + Nicotinamide adenine dinucleotide - reduced  (cytosol)
   Genes: W9M_RS05680
   MetaNetX MNXR4184

16. Phosphoserine Transaminase, EC 2.6.1.52
   3-phosphonatooxypyruvate(3-) + L-glutamate -> 2-Oxoglutarate + O-Phospho-L-serine  (cytosol)
   Genes: 1168591.3.806_2.peg
   Rhea 14332; KEGG R04173; MetaNetX MNXR103225

17. Phosphoserine Phosphatase (L-Serine), EC 3.1.3.3
   Water + O-Phospho-L-serine -> hydrogenphosphate + L-serine  (cytosol)
   Genes: 1168591.3.3140_4.peg or 1168591.3.435_4.peg or 1168591.3.78_4.peg or 1168591.3.894_4.peg
   Rhea 21211; KEGG R00582; MetaNetX MNXR103260

18. Glycine Hydroxymethyltransferase, Reversible, EC 2.1.2.1
   L-serine + 5,6,7,8-Tetrahydrofolate <-> Glycine + Water + 5,10-Methylenetetrahydrofolate  (cytosol)
   Genes: 1168591.3.1591.peg
   Rhea 15484; KEGG R00945; MetaNetX MNXR100142

19. glycine-cleavage complex, EC 1.4.4.2
   Glycine + proton + Lipoylprotein -> S-Aminomethyldihydrolipoylprotein + Carbon dioxide  (cytosol)
   Genes: W9M_RS07715 or W9M_RS07710
   MetaNetX MNXR55549

20. glycine cleavage complex, EC 2.1.2.10
   S-Aminomethyldihydrolipoylprotein + 5,6,7,8-Tetrahydrofolate -> Dihydrolipolprotein + 5,10-Methylenetetrahydrofolate + Ammonium  (cytosol)
   Genes: W9M_RS16160 and unknown gene
   MetaNetX MNXR82977

21. glycine-cleavage complex, EC 1.8.1.4
   Dihydrolipolprotein + Nicotinamide adenine dinucleotide -> proton + Lipoylprotein + Nicotinamide adenine dinucleotide - reduced  (cytosol)
   Genes: W9M_RS06540 or (W9M_RS16160 and (W9M_RS07710 or W9M_RS07715)) or (unknown gene and W9M_RS16160 and unknown gene)
   MetaNetX MNXR2572

22. d_Serine deaminase, EC 4.3.1.18
   D-serine -> Ammonium + Pyruvate  (cytosol)
   Genes: W9M_RS11155
   MetaNetX MNXR84189